Pathway: Inositol phosphate metabolism - Bordetella pertussis B1917
KEGG pathway bpet00562
Organism: Bordetella pertussis B1917 (Prokaryotes > Bacteria > Betaproteobacteria > Bordetella)
Projected from a reference pathway through KEGG orthologs, so not all of it need apply to this organism.
Class: Metabolism > Carbohydrate metabolism

[Reactions]
- 1D-myo-Inositol 3-phosphate => myo-Inositol. 1D-myo-Inositol 3-phosphate + H2O <=> myo-Inositol + Orthophosphate (R01187, EC 3.1.3.25). Catalysed by myo-inositol-1(or 4)-monophosphatase: B1917_1041, suhB (B1917_1693).
- 1-Phosphatidyl-D-myo-inositol => Inositol 1-phosphate. 1-Phosphatidyl-D-myo-inositol + H2O <=> Inositol 1-phosphate + 1,2-Diacyl-sn-glycerol (R03332, EC 3.1.4.3). Catalysed by phospholipase C: B1917_2250.
- Inositol 1-phosphate => myo-Inositol. Inositol 1-phosphate + H2O <=> myo-Inositol + Orthophosphate (R01185, EC 3.1.3.25). Catalysed by myo-inositol-1(or 4)-monophosphatase: B1917_1041, suhB.
- 3-Oxopropanoate => Acetyl-CoA. 3-Oxopropanoate + CoA + NAD+ <=> Acetyl-CoA + CO2 + NADH + H+ (R00705, EC 1.2.1.18, 1.2.1.27). Catalysed by malonate-semialdehyde dehydrogenase (acetylating) / methylmalonate-semialdehyde dehydrogenase: B1917_2328, B1917_1539.
- 3-Oxopropanoate => Acetyl-CoA. 3-Oxopropanoate + CoA + NADP+ <=> Acetyl-CoA + CO2 + NADPH + H+ (R00706, EC 1.2.1.18). Catalysed by malonate-semialdehyde dehydrogenase (acetylating) / methylmalonate-semialdehyde dehydrogenase: B1917_2328, B1917_1539.
- Glycerone phosphate => D-Glyceraldehyde 3-phosphate. D-Glyceraldehyde 3-phosphate <=> Glycerone phosphate (R01015, EC 5.3.1.1). Catalysed by triosephosphate isomerase (TIM): tpiA (B1917_2968).
- myo-Inositol 4-phosphate => myo-Inositol. myo-Inositol 4-phosphate + H2O <=> myo-Inositol + Orthophosphate (R01186, EC 3.1.3.25). Catalysed by myo-inositol-1(or 4)-monophosphatase: B1917_1041, suhB.
